2702.424 (emmamglass/bacterialvaginosis_interactions): Fatty acid biosynthesis
Organism: Gardnerella vaginalis
33 reactions and 5 genes.
The model file names no subsystems; reactions are grouped by the subsystem or pathway that their identifiers have in BiGG, VMH, KEGG or MetaCyc, so a group may be only a fragment of its pathway.
Gene identifiers with a prefix, such as gva:HMPREF0424_1199, appear to be sequence matches in KEGG and can belong to other species.

- ATP + Acetyl-CoA + H2CO3 → Malonyl-CoA + ADP + Phosphate + H+ in the cytosol. ACCOACr (EC 6.4.1.2), encoded by gva:HMPREF0424_1199.
- H+ + Malonyl-CoA + ACP ⇌ CoA + Malonyl-acyl-carrierprotein- in the cytosol. FabD (EC 2.3.1.39, 2.3.1.85, 2.3.1.86), encoded by gva:HMPREF0424_1197.
- Myristoyl-ACP + Malonyl-acyl-carrierprotein- ⇌ 3-oxohexadecanoyl-acp + ACP + CO2 in the cytosol. 3-oxoacyl-[acyl-carrier-protein] synthase (EC 2.3.1.179, 2.3.1.180, 2.3.1.41), encoded by gva:HMPREF0424_1197.
- R-3-hydroxypalmitoyl-acyl-carrierprotein- + NADP + 2 H+ ⇌ NADPH + 3-oxohexadecanoyl-acp in the cytosol. (3R)-3-Hydroxypalmitoyl-[acyl-carrier-protein]:NADP+ oxidoreductase (EC 1.1.1.100, 2.3.1.85, 2.3.1.86), encoded by gva:HMPREF0424_1197.
- Acetyl-ACP + Malonyl-acyl-carrierprotein- ⇌ Acetoacetyl-ACP + CO2 + ACP in the cytosol. Acetoacetyl-[Acyl-Carrier Protein] Synthase (EC 2.3.1.179, 2.3.1.180, 2.3.1.41), encoded by gva:HMPREF0424_1197.
- (R)-3-Hydroxybutanoyl-[acyl-carrier protein] + NADP ⇌ NADPH + Acetoacetyl-ACP in the cytosol. (3R)-3-Hydroxybutanoyl-[acyl-carrier protein]:NADP+ oxidoreductase (EC 1.1.1.100, 2.3.1.85, 2.3.1.86), encoded by gva:HMPREF0424_1197.
- hexadecanoyl-acp + H+ + Malonyl-acyl-carrierprotein- ⇌ 3-Oxostearoyl-[acp] + CO2 + ACP in the cytosol. 3-Oxoacyl-[Acyl-Carrier-Protein] Synthase Homolog (EC 2.3.1.-, 2.3.1.179, 2.3.1.41), encoded by gva:HMPREF0424_1197.
- Dodecanoyl-ACP + Malonyl-acyl-carrierprotein- ⇌ CO2 + 3-oxotetradecanoyl-acp + ACP in the cytosol. Beta-Ketoacyl-Acp Synthetase (EC 2.3.1.179, 2.3.1.180, 2.3.1.41), encoded by gva:HMPREF0424_1197.
- HMA + NADP ⇌ 3-oxotetradecanoyl-acp + NADPH in the cytosol. 3-Oxo-Meristoyl-[Acyl-Carrier Protein] Reductase (EC 1.1.1.100, 2.3.1.85, 2.3.1.86), encoded by gva:HMPREF0424_1197.
- Decanoyl-ACP + Malonyl-acyl-carrierprotein- ⇌ CO2 + 3-oxododecanoyl-acp + ACP in the cytosol. 3-oxo-dodecanoyl-[acyl-carrier protein] synthase (EC 2.3.1.179, 2.3.1.180, 2.3.1.41), encoded by gva:HMPREF0424_1197.
- D-3-Hydroxydodecanoyl-[acp] + NADP ⇌ 3-oxododecanoyl-acp + NADPH in the cytosol. 3-Oxo-Dodecanoyl-[Acyl-Carrier Protein] Reductase (EC 1.1.1.100, 2.3.1.85, 2.3.1.86), encoded by gva:HMPREF0424_1197.
- Octanoyl-ACP + Malonyl-acyl-carrierprotein- ⇌ 3-oxodecanoyl-acp + CO2 + ACP in the cytosol. 3-oxo-decanoyl-[acyl-carrier protein] synthase (EC 2.3.1.179, 2.3.1.180, 2.3.1.41), encoded by gva:HMPREF0424_1197.
- (R)-3-Hydroxydecanoyl-[acyl-carrier protein] + NADP ⇌ NADPH + H+ + 3-oxodecanoyl-acp in the cytosol. (3R)-3-Hydroxydecanoyl-[acyl-carrier-protein]:NADP+ oxidoreductase (EC 1.1.1.100, 2.3.1.85, 2.3.1.86), encoded by gva:HMPREF0424_1197.
- Acetyl-CoA + ACP ⇌ CoA + Acetyl-ACP in the cytosol. 3-oxoacyl-[acyl-carrier-protein] synthase III, beta-ketoacyl-ACP synthase III / 3-ketoacyl-acyl carrier protein synthase III (KAS III) (EC 2.3.1.179, 2.3.1.180, 2.3.1.38), encoded by gva:HMPREF0424_1197.
- Butyryl-ACP + Malonyl-acyl-carrierprotein- ⇌ 3-Oxohexanoyl-[acp] + CO2 + ACP in the cytosol. 3-oxo-hexanoyl-[acyl-carrier protein] synthase (EC 2.3.1.179, 2.3.1.180, 2.3.1.41), encoded by gva:HMPREF0424_1197.
- NADP + D-3-Hydroxyhexanoyl-[acp] ⇌ NADPH + 3-Oxohexanoyl-[acp] in the cytosol. 3-Hydroxyhexanoyl-[Acyl-Carrier Protein] Reductase (EC 1.1.1.100, 2.3.1.85, 2.3.1.86), encoded by gva:HMPREF0424_1197.
- H+ + Hexanoyl-ACP + Malonyl-acyl-carrierprotein- ⇌ CO2 + 3-oxooctanoyl-acp + ACP in the cytosol. 3-oxo-octanoyl-[acyl-carrier protein] synthase (EC 2.3.1.179, 2.3.1.180, 2.3.1.41), encoded by gva:HMPREF0424_1197.
- (R)-3-Hydroxyoctanoyl-[acyl-carrier protein] + NADP ⇌ 3-oxooctanoyl-acp + NADPH + H+ in the cytosol. (3R)-3-Hydroxyoctanoyl-[acyl-carrier-protein]:NADP+ oxidoreductase (EC 1.1.1.100, 2.3.1.85, 2.3.1.86), encoded by gva:HMPREF0424_1197.
- Dodecanoyl-ACP + NAD ⇌ (2E)-Dodecenoyl-[acp] + NADH + 2 H+ in the cytosol. Trans Dodec-2-Enoyl-[Acp] Reductase (EC 1.3.1.9, 2.3.1.86), encoded by gva:HMPREF0424_1197.
- D-3-Hydroxydodecanoyl-[acp] ⇌ H2O + (2E)-Dodecenoyl-[acp] in the cytosol. Fatty-Acid Synthase (EC 2.3.1.85, 2.3.1.86, 4.2.1.58), encoded by gva:HMPREF0424_1197.
- Decanoyl-ACP + NAD ⇌ (2E)-Decenoyl-[acp] + NADH + 2 H+ in the cytosol. 2enoyl-acp reductase (c10:0) (EC 1.3.1.9, 2.3.1.86), encoded by gva:HMPREF0424_1197.
- (R)-3-Hydroxydecanoyl-[acyl-carrier protein] ⇌ H2O + H+ + (2E)-Decenoyl-[acp] in the cytosol. Fatty-Acid Synthase (EC 2.3.1.85, 2.3.1.86, 4.2.1.58), encoded by gva:HMPREF0424_1197.
- (R)-3-Hydroxyoctanoyl-[acyl-carrier protein] ⇌ (2E)-Octenoyl-[acp] + H2O in the cytosol. Fatty-Acid Synthase (EC 2.3.1.85, 2.3.1.86, 4.2.1.58), encoded by gva:HMPREF0424_1197.
- Octanoyl-ACP + NAD ⇌ NADH + H+ + (2E)-Octenoyl-[acp] in the cytosol. Trans Oct-2-Enoyl-[Acp] Reductase (EC 1.3.1.9, 2.3.1.86), encoded by gva:HMPREF0424_1197.
- HMA ⇌ (2E)-Tetradecenoyl-[acp] + H2O in the cytosol. Fatty-Acid Synthase (EC 2.3.1.85, 2.3.1.86, 4.2.1.59), encoded by gva:HMPREF0424_1197.
- NAD + Myristoyl-ACP ⇌ NADH + 2 H+ + (2E)-Tetradecenoyl-[acp] in the cytosol. C-acyltransferase(decarboxylating, oxoacyl- and enoyl-reducing) (EC 1.3.1.9, 2.3.1.86), encoded by gva:HMPREF0424_1197.
- NAD + hexadecanoyl-acp ⇌ (2E)-Hexadecenoyl-[acp] + NADH + H+ in the cytosol. 2enoyl-acp reductase (c16:0) (EC 1.3.1.9, 2.3.1.86), encoded by gva:HMPREF0424_1197.
- 2 H+ + R-3-hydroxypalmitoyl-acyl-carrierprotein- ⇌ H2O + (2E)-Hexadecenoyl-[acp] in the cytosol. Fatty-Acid Synthase (EC 2.3.1.85, 2.3.1.86, 4.2.1.61), encoded by gva:HMPREF0424_1197.
- Hexanoyl-ACP + NAD ⇌ (2E)-Hexenoyl-[acp] + NADH + H+ in the cytosol. Trans Hex-2-Enoyl-[Acp]-Reductase (EC 1.3.1.9, 2.3.1.86), encoded by gva:HMPREF0424_1197.
- D-3-Hydroxyhexanoyl-[acp] ⇌ H2O + (2E)-Hexenoyl-[acp] in the cytosol. Fatty-Acid Synthase (EC 2.3.1.85, 2.3.1.86, 4.2.1.58), encoded by gva:HMPREF0424_1197.
- Butyryl-ACP + NAD ⇌ But-2-enoyl-[acyl-carrier protein] + NADH + 2 H+ in the cytosol. 2enoyl-acp reductase (c4:0) (EC 1.3.1.9, 2.3.1.86), encoded by gva:HMPREF0424_1197.
- (R)-3-Hydroxybutanoyl-[acyl-carrier protein] ⇌ H2O + But-2-enoyl-[acyl-carrier protein] in the cytosol. Crotonoyl-[Acyl-Carrier-Protein] Hydratase (EC 4.2.1.58), encoded by gva:HMPREF0424_1197.
- Palmitate + ATP + CoA → Palmitoyl-CoA + PPi + AMP + H+ in the cytosol. Acyl-Coenzyme A Ligase (EC 6.2.1.3), encoded by gva:HMPREF0424_0812 or gva:HMPREF0424_0949 or gva:HMPREF0424_0860.

Genes: gva:HMPREF0424_1199, gva:HMPREF0424_1197, gva:HMPREF0424_0812, gva:HMPREF0424_0949, gva:HMPREF0424_0860